De Novo Triacylglycerol Biosynthesis TG(16:0/20:0/20:3(5Z,8Z,11Z)) (SMP0085824, PW086843)

Organism: Caenorhabditis elegans
Category: Metabolic

Description:
A triglyceride (TG, triacylglycerol, TAG, or triacylglyceride) is an ester derived from glycerol and three fatty acids. Triglycerides are the main constituents of body fat in humans and other animals, as well as vegetable fat (Wikipedia). De novo biosynthesis of triglycerides is also known as the phosphatidic acid pathway. All membrane-localized enzymes are coloured dark green in the image. First, dihydroxyacetone phosphate (or glycerone phosphate) from glycolysis is used by the cytoplasmic enzyme glycerol-3-phosphate dehydrogenase [NAD(+)] to synthesize sn-glycerol 3-phosphate. Second, the mitochondrial outer membrane enzyme glycerol-3-phosphate acyltransferase esterifies an acyl-group to the sn-1 position of sn-glycerol 3-phosphate to form 1-acyl-sn-glycerol 3-phosphate (lysophosphatidic acid or LPA). The next three steps are localized to the endoplasmic reticulum membrane. The enzyme 1-acyl-sn-glycerol-3-phosphate acyltransferase converts LPA into phosphatidic acid (1,2-diacyl-sn-glycerol 3-phosphate) by esterifying an acyl-group to the sn-2 position of the glycerol backbone. Next, phosphatidate phosphatase catalyzes the conversion of phosphatidic acid into diacylglycerol. Last, the enzyme diacylglycerol O-acyltransferase synthesizes triacylglycerol from diacylglycerol and a fatty acyl-CoA.

Reactions:
1. NADH + Dihydroxyacetone phosphate + Hydrogen Ion => NAD + Glycerol 3-phosphate; enzyme: Glycerol-3-phosphate dehydrogenase [NAD(+)], cytoplasmic (gpdh-2)
2. Palmityl-CoA + Glycerol 3-phosphate => Coenzyme A + LPA(16:0/0:0); enzyme: Probable glycerol-3-phosphate acyltransferase, mitochondrial (acl-6)
3. Transport: LPA(16:0/0:0) [Mitochondrial Outer Membrane] => LPA(16:0/0:0) [Endoplasmic Reticulum Membrane]
4. Eicosanoyl-CoA + LPA(16:0/0:0) => Coenzyme A + PA(16:0/20:0); enzyme: Putative 1-acyl-sn-glycerol-3-phosphate acyltransferase acl-1 (acl-1)
5. Water + PA(16:0/20:0) => DG(16:0/20:0/0:0) + Phosphate; enzyme: LiPIN (Mammalian lipodystrophy associated) homolog (lpin-1)
6. DG(16:0/20:0/0:0) + Meadoyl-CoA => Coenzyme A + TG(16:0/20:0/20:3(5Z,8Z,11Z)); enzyme: O-acyltransferase (mboa-2)

Linked pathways:
Glycolysis via Dihydroxyacetone phosphate

Proteins:
Probable glycerol-3-phosphate dehydrogenase 2 (gpdh-2, P34517); O-acyltransferase (mboa-2, Q9NCE1); LiPIN (Mammalian lipodystrophy associated) homolog (lpin-1, Q9XXT5); Putative 1-acyl-sn-glycerol-3-phosphate acyltransferase acl-1 (acl-1, Q93841); Probable glycerol-3-phosphate acyltransferase, mitochondrial (acl-6, Q22949)

Metabolites:
Coenzyme A; DG(16:0/20:0/0:0); Dihydroxyacetone phosphate; Eicosanoyl-CoA; Glycerol 3-phosphate; Hydrogen Ion; LPA(16:0/0:0); Meadoyl-CoA; NAD; NADH; PA(16:0/20:0); Palmityl-CoA; Phosphate; TG(16:0/20:0/20:3(5Z,8Z,11Z)); Water

References:
PMID 8944226, PMID 28978773, PMID 26121959